One subsystem of AGORA2 Lachnospira multipara D15d, a genome-scale metabolic model of Lachnospira multipara D15d, version 2.01: 4 reactions and 3 genes.
Reactions are grouped by the subsystem they have in other AGORA2 strains.

reaction | equation | compartment | EC | gene rule | PMID
Dimethylallyltranstransferase | Dimethylallyl diphosphate + Isopentenyl diphosphate => Geranyl diphosphate + Diphosphate | cytoplasm | 2.5.1.1 | unknown genes and C4S25_RS00935 and unknown gene | -
Geranyltranstransferase | Geranyl diphosphate + Isopentenyl diphosphate => Farnesyl diphosphate + Diphosphate | cytoplasm | 2.5.1.10 | unknown genes and C4S25_RS00935 | -
Farnesyltranstransferase | Farnesyl diphosphate + Isopentenyl diphosphate => 2-trans,6-trans,10-trans-geranylgeranyl diphosphate(3-) + Diphosphate | cytoplasm | 2.5.1.29 | C4S25_RS03645 | -
Farnesyltranstransferase (Trans, Trans, Cis-Geranylgeranyl Diphosphate-Generating) | Farnesyl diphosphate + Isopentenyl diphosphate => Diphosphate + trans,trans,cis-Geranylgeranyl diphosphate | cytoplasm | 2.5.1.- | C4S25_RS06975 | -

Genes: C4S25_RS00935, C4S25_RS03645, C4S25_RS06975

Subsystem: Cholesterol metabolism